One subsystem of AGORA2 Bifidobacterium longum infantis ATCC 15697, a genome-scale metabolic model of Bifidobacterium longum infantis ATCC 15697, version 2.01: 5 reactions and 3 genes.

reaction | equation | compartment | EC | gene rule | PMID
Glycolaldehyde Dehydrogenase | glycolaldehyde + H2O + NAD+ -> glycolate + 2 H+ + NADH | cytosol | 1.2.1.21 | - | -
Glycolate dehydrogenase (NAD) | glycolate + NAD+ <-> glyoxylate + H+ + NADH | cytosol | 1.1.1.26 | - | -
Glyoxylate Oxidase | glyoxylate + H2O + NAD+ -> 2 H+ + NADH + oxalate(2-) | cytosol | - | 391904.5.peg.1971 | -
lacaldehyde reductase (S-propane-1,2-diol forming) | H+ + (S)-lactaldehyde + NADH <-> (S)-propane-1,2-diol + NAD+ | cytosol | 1.1.1.77 | 391904.5.peg.525 | -
Phosphoglycolate Phosphatase | 2-phosphonatoglycolate(3-) + H2O -> glycolate + phosphate | cytosol | 3.1.3.18 | 391904.5.peg.1170 | -

Subsystem: Glyoxylate and dicarboxylate metabolism